Organism: Brachyspira pilosicoli
Category: Metabolite Pathway / Metabolic
Propagated by homology from SMP0653536

Summary:
The metabolism of 1-Acyl-sn-glycero-3-phosphoethanolamine compounds represents a tightly coordinated sequence of biosynthetic and degradative processes that connect lipid metabolism with central carbon pathways such as glycolysis. The pathway typically begins with the formation of glycerol 3-phosphate, generated through the NADPH-dependent reduction of dihydroxyacetone phosphate (DHAP) by glycerol-3-phosphate dehydrogenase, linking the lipid pathway to glycolytic intermediates. This glycerol 3-phosphate then serves as a foundational scaffold for phospholipid biosynthesis. In the first acylation step, glycerol-3-phosphate acyltransferase transfers an acyl group from a corresponding acyl-CoA (such as lauroyl-, myristoyl-, or palmitoyl-CoA) to the sn-1 position, producing a lysophosphatidic acid (LysoPA) species. A second acyl chain, typically unsaturated, is added at the sn-2 position by 1-acylglycerol-3-phosphate O-acyltransferase, forming a fully acylated phosphatidic acid (PA). This PA is then activated by CDP-diglyceride synthetase using cytidine triphosphate (CTP) to yield CDP-diacylglycerol (CDP-DG), a key intermediate in the biosynthesis of phospholipids. Through the action of phosphatidylserine synthase, L-serine is incorporated to form phosphatidylserine (PS), which is subsequently decarboxylated by phosphatidylserine decarboxylase to produce phosphatidylethanolamine (PE). This PE can then undergo N-acylation of its ethanolamine headgroup, catalyzed by phospholipase A1, which transfers an additional acyl group (often saturated) from an acyl-CoA to form 1-Acyl-sn-glycero-3-phosphoethanolamine (N-acyl-PE). At this point, the N-acyl-PE molecule may function as a membrane-associated signaling or structural lipid. However, it can also be routed back into central metabolism. Glycerophosphoryl diester phosphodiesterase hydrolyzes the compound to yield 1-acyl-sn-glycerol 3-phosphate, ethanolamine, and a proton. The liberated ethanolamine is further catabolized by ethanolamine ammonia-lyase, which converts it into acetaldehyde and ammonia. Acetaldehyde is then oxidized by acetaldehyde dehydrogenase in the presence of NAD⁺ and Coenzyme A to form acetyl-CoA, a core metabolic intermediate that feeds directly into the TCA cycle or glycolysis via the acetyl-CoA.

Pathway: 2-Acyl-sn-glycero-3-phosphoglycerol (N-C16:0) metabolism (SMP0685996)